A KEGG organism pathway
Organism: Arthrobacter sp. 24S4-2 (Prokaryotes > Bacteria > Actinomycetota > Arthrobacter)
Projected from a reference pathway through KEGG orthologs, so not all of it need apply to this organism.
Only part of this genome's gene assignments is listed here.

Reaction sequence 1 (genes listed for only part of it):
(1) D-Glucose 1-phosphate => dTDP-glucose. dTTP + D-Glucose 1-phosphate <=> Diphosphate + dTDP-glucose (R02328, EC 2.7.7.24). Catalysed by glucose-1-phosphate thymidylyltransferase: rfbA (FCN77_17400).
(2) dTDP-glucose => dTDP-4-oxo-6-deoxy-D-glucose. dTDP-glucose <=> dTDP-4-oxo-6-deoxy-D-glucose + H2O (R06513, EC 4.2.1.46). Catalysed by dTDP-glucose 4,6-dehydratase: rfbB (FCN77_17355).
(3) dTDP-4-oxo-6-deoxy-D-glucose => dTDP-4-dehydro-beta-L-rhamnose. Reaction R06514.
(4) dTDP-4-dehydro-beta-L-rhamnose => dTDP-L-rhamnose. Reaction R02777.

Name of this pathway: Streptomycin biosynthesis - Arthrobacter sp. 24S4-2
KEGG pathway artz00521
Class: Metabolism > Biosynthesis of other secondary metabolites

Modules complete in this genome:
dTDP-L-Rha biosynthesis, Glc-1P => dTDP-L-Rha (M00793)
